YT_bin_42_pep (JianfengLiu1/Biohydrogen_GEMs_iMeta): Pyruvate metabolism
Organism: an organism or community that the file does not name
7 reactions and 5 genes.
The model file names no subsystems; reactions are grouped by the subsystem or pathway that their identifiers have in BiGG, VMH, KEGG or MetaCyc, so a group may be only a fragment of its pathway.

1. Acetyl-CoA synthetase (ACS), EC 6.2.1.1
   Acetate + ATP + CoA -> Acetyl-CoA + AMP + Diphosphate  (cytosol)
   Genes: YT_bin_42_GM001662
   Rhea 23176, 23177; KEGG R00235; MetaNetX MNXR95413

2. Aldose reductase (acetol) (ALR3)
   Acetol cytosol + H+ + NADPH -> (S)-Propane-1,2-diol + NADP+  (cytosol)
   MetaNetX MNXR95789

3. D-lactate dehydrogenase (LDH_D), EC 1.1.1.28
   D-Lactate + NAD+ <-> H+ + NADH + Pyruvate  (cytosol)
   Rhea 16369, 16370; KEGG R00704; MetaNetX MNXR101037

4. Sodium transport out via ABC system (NAabcO), EC 3.6.3.15, 3.6.3.7
   ATP [cytosol] + H2O [cytosol] + Sodium [cytosol] -> ADP [cytosol] + H+ [cytosol] + Sodium [extracellular space] + Phosphate [cytosol]
   Genes: YT_bin_42_GM001162
   Rhea 14633, 14634; MetaNetX MNXR101802

5. Oxaloacetate decarboxylase (OAADC), EC 1.1.1.38, 1.1.1.40, 4.1.1.3
   H+ + Oxaloacetate -> CO2 + Pyruvate  (cytosol)
   Genes: YT_bin_42_GM000393 or YT_bin_42_GM001822
   Rhea 15641, 15642; KEGG R00217; MetaNetX MNXR102097

6. Oxaloacetate decarboxylase sodium pump (OAADCS)
   H+ [cytosol] + 2 Sodium [cytosol] + Oxaloacetate [cytosol] -> CO2 [cytosol] + 2 Sodium [periplasm] + Pyruvate [cytosol]
   Genes: YT_bin_42_GM001822
   MetaNetX MNXR102098

7. PANO
   H2O + Methylglyoxal + NAD+ -> 2 H+ + NADH + Pyruvate  (cytosol)
   Genes: YT_bin_42_GM001431

Genes: YT_bin_42_GM001662, YT_bin_42_GM001162, YT_bin_42_GM000393, YT_bin_42_GM001822, YT_bin_42_GM001431